One subsystem of AGORA2 Acinetobacter baumannii ANC 4097, a genome-scale metabolic model of Acinetobacter baumannii ANC 4097, version 2.01: 13 reactions and 9 genes.

reaction | equation | compartment | EC | gene rule | PMID
Cobinamide adenyltransferase | ATP + Cobinamide + proton ⇌ Adenosyl cobinamide + triphosphate(5-) | cytosol | 2.5.1.17 | - | -
Adenosyl cobinamide kinase | Adenosyl cobinamide + ATP → Adenosyl cobinamide phosphate + ADP + proton | cytosol | 2.7.1.156 | F912_RS14675 | -
Adenosyl cobinamide phosphate guanyltransferase | Adenosyl cobinamide phosphate + GTP + proton → Adenosine-GDP-cobinamide + Diphosphate | cytosol | 2.7.1.156 | 1217638.3.1808_35.peg | -
Adenosylcobalamin 5-phosphate synthase | Adenosine-GDP-cobinamide + N1-(alpha-D-ribosyl)-5,6-dimethylbenzimidazole → Adenosylcobalamin + GMP + proton | cytosol | 3.1.3.73 | 1217638.3.1812_38.peg | -
Adenosyl cobinamide kinase (GTP) | Adenosyl cobinamide + GTP → Adenosyl cobinamide phosphate + GDP + proton | cytosol | 2.7.1.156 | F912_RS14675 | -
Oxygen Independent coproporphyrinogen-III oxidase | 2 S-Adenosyl-L-methionine + Coproporphyrinogen III → 2 Carbon dioxide + 2 5-Deoxyadenosine + 2 L-methionine + Protoporphyrinogen IX | cytosol | 1.3.99.22 | - | -
protoporphyrinogen oxidase (anaerobic) | 3 Fumarate + Protoporphyrinogen IX → Protoporphyrin + 3 Succinate | cytosol | 1.3.3.4 | - | -
cob(I)yrinic acid a,c-diamide adenosyltransferase | ATP + Cob(I)yrinate a,c diamide + proton → Adenosyl cobyrinate diamide + triphosphate(5-) | cytosol | 2.5.1.17 | 1217638.3.3294_31.peg | -
alpha-ribazole 5-phosphate phosphatase | N1-(5-Phospho-alpha-D-ribosyl)-5,6-dimethylbenzimidazole + Water → hydrogenphosphate + N1-(alpha-D-ribosyl)-5,6-dimethylbenzimidazole | cytosol | 3.1.3.- | F912_RS14685 | -
S adenosyl L methionine uroporphyrinogen III C methyltransferase | S-Adenosyl-L-methionine + Uroporphyrinogen III ⇌ S-Adenosyl-L-homocysteine + proton + Precorrin 1 | cytosol | - | F912_RS20820 | -
S adenosyl L methionine precorrin 1 C methyltransferase | S-Adenosyl-L-methionine + Precorrin 1 ⇌ S-Adenosyl-L-homocysteine + dihydrosirohydrochlorin | cytosol | - | F912_RS20820 | -
sirohydrochlorin dehydrogenase (NAD) | dihydrosirohydrochlorin + Nicotinamide adenine dinucleotide → proton + Nicotinamide adenine dinucleotide - reduced + sirohydrochlorin | cytosol | 1.3.1.76, 2.1.1.107 | 1217638.3.3034_1_2.peg or 1217638.3.3034_1_2.peg or 1217638.3.3035_1_2.peg or 1217638.3.3035_1_2.peg or 1217638.3.3067_1_2.peg or 1217638.3.3067_1_2.peg | -
sirohydrochlorin ferrochelatase | Fe2+ + sirohydrochlorin → 3 proton + Siroheme | cytosol | 2.1.1.107, 1.3.1.76, 4.99.1.4 | F912_RS20820 | -

Genes: 1217638.3.1808_35.peg, F912_RS14675, 1217638.3.1812_38.peg, 1217638.3.3294_31.peg, F912_RS20820, F912_RS14685, 1217638.3.3034_1_2.peg, 1217638.3.3035_1_2.peg, 1217638.3.3067_1_2.peg

Subsystem: Vitamin B12 metabolism